Cardiolipin Biosynthesis CL(8:0/8:0/a-13:0/i-17:0) (PW351965)

Organism: Mus musculus
Category: Metabolic
Propagated by homology from PW290530

Description
Cardiolipin (CL) is an important component of the inner mitochondrial membrane where it constitutes about 20% of the total lipid composition. It is essential for the optimal function of numerous enzymes that are involved in mitochondrial energy metabolism (Wikipedia). Cardiolipin biosynthesis occurs mainly in the mitochondria, but there also exists an alternative synthesis route for CDP-diacylglycerol that takes place in the endoplasmic reticulum. This second route may supplement this pathway. All membrane-localized enzymes are coloured dark green in the image. First, dihydroxyacetone phosphate (or glycerone phosphate) from glycolysis is used by the cytosolic enzyme glycerol-3-phosphate dehydrogenase [NAD(+)] to synthesize sn-glycerol 3-phosphate. Second, the mitochondrial outer membrane enzyme glycerol-3-phosphate acyltransferase esterifies an acyl-group to the sn-1 position of sn-glycerol 3-phosphate to form 1-acyl-sn-glycerol 3-phosphate (lysophosphatidic acid or LPA). Third, the enzyme 1-acyl-sn-glycerol-3-phosphate acyltransferase converts LPA into phosphatidic acid (PA or 1,2-diacyl-sn-glycerol 3-phosphate) by esterifying an acyl-group to the sn-2 position of the glycerol backbone. PA is then transferred to the inner mitochondrial membrane to continue cardiolipin synthesis. Fourth, magnesium-dependent phosphatidate cytidylyltransferase catalyzes the conversion of PA into CDP-diacylglycerol. Fifth, CDP-diacylglycerol--glycerol-3-phosphate 3-phosphatidyltransferase synthesizes phosphatidylglycerophosphate (PGP). Sixth, phosphatidylglycerophosphatase and protein-tyrosine phosphatase dephosphorylates PGP to form phosphatidylglycerol (PG). Last, cardiolipin synthase catalyzes the synthesis of cardiolipin by transferring a phosphatidyl group from a second CDP-diacylglycerol to PG. It requires a divalent metal cation cofactor.

Reactions among these elements
1. Dihydroxyacetone phosphate + NADH => Glycerol 3-phosphate + NAD; catalysed by Glycerol-3-phosphate dehydrogenase [NAD(+)], cytoplasmic (Gpd1)
2. Octanoyl-CoA + Glycerol 3-phosphate => Coenzyme A + LysoPA(8:0/0:0); catalysed by Glycerol-3-phosphate acyltransferase (Gpam)
3. LysoPA(8:0/0:0) + Octanoyl-CoA => Coenzyme A + PA(8:0/8:0); catalysed by 1-Acyl-sn-glycerol-3-phosphate acyltransferase epsilon

Proteins
Glycerol-3-phosphate dehydrogenase [NAD(+)], cytoplasmic (Gpd1, P13707); Glycerol-3-phosphate dehydrogenase [NAD(+)], cytoplasmic (Gpd1, Q5DTS5); 1-Acyl-sn-glycerol-3-phosphate acyltransferase epsilon (Agpat5, Q9D1E8); 1-acyl-sn-glycerol-3-phosphate acyltransferase epsilon (Agpat5, Q8CGN6); Phosphatidate cytidylyltransferase 2 (Cds2, Q99L43); Phosphatidate cytidylyltransferase 2 (Cds2, Q6NSU1); CDP-diacylglycerol--glycerol-3-phosphate 3-phosphatidyltransferase, mitochondrial (Pgs1, Q8BHF7); CDP-diacylglycerol--glycerol-3-phosphate 3-phosphatidyltransferase, mitochondrial (Pgs1, Q8R4R7); Phosphatidylglycerophosphatase and protein-tyrosine phosphatase 1 (Ptpmt1, Q66GT5); Phosphatidylglycerophosphatase and protein-tyrosine phosphatase 1 (Ptpmt1, Q9D622); Glycerol-3-phosphate acyltransferase; Cardiolipin synthase

Genes in the diagram
Gpam, Crls1

Metabolites
CDP-DG(a-13:0/i-17:0); Coenzyme A; Cytidine monophosphate; Cytidine triphosphate; Dihydroxyacetone phosphate; Glycerol 3-phosphate; Hydrogen Ion; LysoPA(8:0/0:0); NAD; NADH; Octanoyl-CoA; PA(8:0/8:0); PG(16:0/16:0); Phosphate; Pyrophosphate; Water